Cell wall biosynthesis in Salmonella enterica subsp enterica serovar Enteritidis str 607307 2
Subsystem of AGORA2 Salmonella enterica subsp enterica serovar Enteritidis str 607307 2, a genome-scale metabolic model of Salmonella enterica subsp enterica serovar Enteritidis str 607307 2, version 2.01. It holds 35 reactions and 23 genes.

1. Ethanolamine ammonia-lyase, EC 4.3.1.7
   Ethanolamine → Acetaldehyde + Ammonium  (cytosol)
   Genes: SEEE3072_RS24920 or SEEE3072_RS24925
   Rhea 15316; KEGG R00749; MetaNetX MNXR97968

2. glucosamine-1-phosphate N-acetyltransferase, EC 2.3.1.157
   Acetyl-CoA + D-Glucosamine 1-phosphate → N-Acetyl-D-glucosamine 1-phosphate + CoA + H+  (cytosol)
   Genes: 887070.3.30_5_4.peg
   MetaNetX MNXR2417

3. glutamine synthetase (uaaAgld), EC 6.3.1.2
   ATP + Ammonium + Undecaprenyl-diphospho-N-acetylmuramoyl-(N-acetylglucosamine)-L-alanyl-D-glutamyl-L-lysyl-D-alanyl-D-alanine → ADP + H+ + phosphate + Undecaprenyl-diphospho-N-acetylmuramoyl-(N-acetylglucosamine)-L-alanyl-D-glutaminyl-L-lysyl-D-alanyl-D-alanine  (cytosol)
   Genes: SEEE3072_RS39710
   MetaNetX MNXR83019

4. Hexadecanoyl(palmitoyl)-glycerol-3-phosphate O-acyltransferase
   Glycerol 3-phosphate + fa6coa,Iso-C16:0 CoA Isohexadecanoyl-CoA ⇌ 1-hexadecanoyl-sn-glycerol 3-phosphate + CoA  (cytosol)
   Genes: SEEE3072_RS28930 or (SEEE3072_RS44535 and SEEE3072_RS35375)
   MetaNetX MNXR80496

5. phosphoglucosamine mutase, EC 5.4.2.10
   D-Glucosamine 1-phosphate ⇌ D-Glucosamine 6-phosphate  (cytosol)
   Genes: 887070.3.4295_3.peg
   MetaNetX MNXR4183

6. Stearoyl-glycerol-3-phosphate O-acyltransferase
   Glycerol 3-phosphate + Stearoyl-CoA (n-C18:0CoA) → 1-octadecanoyl-sn-glycerol 3-phosphate + CoA  (cytosol)
   Genes: SEEE3072_RS28930 or (SEEE3072_RS44535 and SEEE3072_RS35375)
   MetaNetX MNXR92341

7. Tetradecanoyl-CoA(myristoyl)-glycerol-3-phosphate O-acyltransferase
   Glycerol 3-phosphate + Tetradecanoyl-CoA (n-C14:0CoA) ⇌ 1-tetradecanoyl-sn-glycerol 3-phosphate + CoA  (cytosol)
   Genes: SEEE3072_RS28930 or (SEEE3072_RS44535 and SEEE3072_RS35375)
   MetaNetX MNXR28660

8. dTDP-4-amino-4,6-dideoxy-D-glucose transaminase, EC 2.6.1.59
   dTDP-4-dehydro-6-deoxy-alpha-D-glucose(2-) + L-glutamate → 2-Oxoglutarate + dTDP-4-amino-4,6-dideoxy-D-galactose  (cytosol)
   Genes: SEEE3072_RS37285
   MetaNetX MNXR76035

9. dTDP-4-amino-4,6-dideoxy-D-glucose acetyltransferase, EC 2.3.1.210
   Acetyl-CoA + dTDP-4-amino-4,6-dideoxy-D-galactose → CoA + dTDP-4-acetamido-4,6-dideoxy-D-galactose + H+  (cytosol)
   Genes: SEEE3072_RS37290
   MetaNetX MNXR94268

10. DTDP-4-Dehydrorhamnose 3, 5-Epimerase, EC 5.1.3.13
   dTDP-4-dehydro-6-deoxy-alpha-D-glucose(2-) → dTDP-4-dehydro-6-deoxy-L-mannose(2-)  (cytosol)
   Genes: SEEE3072_RS36310
   MetaNetX MNXR74752

11. myristoyl-lipoteichoic acid synthesis (n=24), linked, N-acetylglucosamine substituted, EC 2.7.8.-
   Myristoyllipoteichoic acid (n=24), linked, unsubstituted + 24 UDP-N-acetyl-alpha-D-glucosamine(2-) ⇌ 24 H+ + Myristoyllipoteichoic acid (n=24), linked, N-acetyl-D-glucosamine + 24 UDP  (cytosol)
   Genes: SEEE3072_RS37320
   MetaNetX MNXR67455

12. palmitoyl-lipoteichoic acid synthesis (n=24), linked, N-acetylglucosamine substituted, EC 2.7.8.-
   Palmitoyllipoteichoic acid (n=24), linked, unsubstituted + 24 UDP-N-acetyl-alpha-D-glucosamine(2-) ⇌ 24 H+ + Palmitoyllipoteichoic acid (n=24), linked, N-acetyl-D-glucosamine + 24 UDP  (cytosol)
   Genes: SEEE3072_RS37320
   MetaNetX MNXR67454

13. stearoyl-lipoteichoic acid synthesis (n=24), linked, N-acetylglucosamine substituted, EC 2.7.8.-
   Stearoyllipoteichoic acid (n=24), linked, unsubstituted + 24 UDP-N-acetyl-alpha-D-glucosamine(2-) ⇌ 24 H+ + Stearoyllipoteichoic acid (n=24), linked, N-acetyl-D-glucosamine + 24 UDP  (cytosol)
   Genes: SEEE3072_RS37320
   MetaNetX MNXR67456

14. anteisopentadecanoyl-lipoteichoic acid synthesis (n=24), linked, N-acetylglucosamine substituted, EC 2.7.8.-
   Anteisopentadecanoyllipoteichoic acid (n=24), linked, unsubstituted + 24 UDP-N-acetyl-alpha-D-glucosamine(2-) ⇌ Anteisopentadecanoyllipoteichoic acid (n=24), linked, N-acetyl-D-glucosamine + 24 H+ + 24 UDP  (cytosol)
   Genes: SEEE3072_RS37320
   MetaNetX MNXR67461

15. anteisoheptadecanoyl-lipoteichoic acid synthesis (n=24), linked, N-acetylglucosamine substituted, EC 2.7.8.-
   Anteisoheptadecanoyllipoteichoic acid (n=24), linked, unsubstituted + 24 UDP-N-acetyl-alpha-D-glucosamine(2-) ⇌ Anteisoheptadecanoyllipoteichoic acid (n=24), linked, N-acetyl-D-glucosamine + 24 H+ + 24 UDP  (cytosol)
   Genes: SEEE3072_RS37320
   MetaNetX MNXR67458

16. isotetradecanoyl-lipoteichoic acid synthesis (n=24), linked, N-acetylglucosamine substituted, EC 2.7.8.-
   Isotetradecanoyllipoteichoic acid (n=24), linked, unsubstituted + 24 UDP-N-acetyl-alpha-D-glucosamine(2-) ⇌ 24 H+ + Isotetradecanoyllipoteichoic acid (n=24), linked, N-acetyl-D-glucosamine + 24 UDP  (cytosol)
   Genes: SEEE3072_RS37320
   MetaNetX MNXR67459

17. isopentadecanoyl-lipoteichoic acid synthesis (n=24), linked, N-acetylglucosamine substituted, EC 2.7.8.-
   Isopentadecanoyllipoteichoic acid (n=24), linked, unsubstituted + 24 UDP-N-acetyl-alpha-D-glucosamine(2-) ⇌ 24 H+ + Isopentadecanoyllipoteichoic acid (n=24), linked, N-acetyl-D-glucosamine + 24 UDP  (cytosol)
   Genes: SEEE3072_RS37320
   MetaNetX MNXR67460

18. isohexadecanoyl-lipoteichoic acid synthesis (n=24), linked, N-acetylglucosamine substituted, EC 2.7.8.-
   Isohexadecanoyllipoteichoic acid (n=24), linked, unsubstituted + 24 UDP-N-acetyl-alpha-D-glucosamine(2-) ⇌ 24 H+ + Isohexadecanoyllipoteichoic acid (n=24), linked, N-acetyl-D-glucosamine + 24 UDP  (cytosol)
   Genes: SEEE3072_RS37320
   MetaNetX MNXR67462

19. isoheptadecanoyl-lipoteichoic acid synthesis (n=24), linked, N-acetylglucosamine substituted, EC 2.7.8.-
   Isoheptadecanoyllipoteichoic acid (n=24), linked, unsubstituted + 24 UDP-N-acetyl-alpha-D-glucosamine(2-) ⇌ 24 H+ + Isoheptadecanoyllipoteichoic acid (n=24), linked, N-acetyl-D-glucosamine + 24 UDP  (cytosol)
   Genes: SEEE3072_RS37320
   MetaNetX MNXR67457

20. UDP-N-acetylenolpyruvoylglucosamine reductase, EC 1.1.1.158
   H+ + NADPH + UDP-N-acetyl-3-O-(1-carboxyvinyl)-D-glucosamine → NADP+ + UDP-N-acetylmuramate  (cytosol)
   Genes: SEEE3072_RS27130
   MetaNetX MNXR55988

21. UDP-N-acetylmuramoyl-L-alanine synthetase, EC 6.3.2.8
   L-alanine + ATP + UDP-N-acetylmuramate → ADP + H+ + phosphate + UDP-N-acetylmuramoyl-L-alanine  (cytosol)
   Genes: SEEE3072_RS33690
   MetaNetX MNXR55986

22. UDP-N-acetylmuramoyl-L-alanyl-D-glutamate synthetase, EC 6.3.2.9
   ATP + D-Glutamate + UDP-N-acetylmuramoyl-L-alanine → ADP + H+ + phosphate + UDP-N-acetylmuramoyl-L-alanyl-D-glutamate  (cytosol)
   Genes: SEEE3072_RS33705
   MetaNetX MNXR5205

23. UDP-N-acetylmuramoyl-L-alanyl-D-glutamyl-meso-2,6-diaminopimelate synthetase, EC 6.3.2.13
   meso-2,6-Diaminoheptanedioate + ATP + UDP-N-acetylmuramoyl-L-alanyl-D-glutamate → ADP + H+ + phosphate + UDP-N-acetylmuramoyl-L-alanyl-D-gamma-glutamyl-meso-2,6-diaminopimelate  (cytosol)
   Genes: SEEE3072_RS33720
   MetaNetX MNXR5186

24. UDP-N-acetylmuramoyl-L-alanyl-D-glutamyl-meso-2,6-diaminopimeloyl-D-alanyl-D-alanine synthetase, EC 6.3.2.15
   D-Alanyl-D-alanine + ATP + UDP-N-acetylmuramoyl-L-alanyl-D-gamma-glutamyl-meso-2,6-diaminopimelate → ADP + H+ + phosphate + UDP-N-acetylmuramoyl-L-alanyl-D-glutamyl-meso-2,6-diaminopimeloyl-D-alanyl-D-alanine  (cytosol)
   MetaNetX MNXR5251

25. phospho-N-acetylmuramoyl-pentapeptide-transferase (meso-2,6-diaminopimelate), EC 2.7.8.13
   Undecaprenyl phosphate + UDP-N-acetylmuramoyl-L-alanyl-D-glutamyl-meso-2,6-diaminopimeloyl-D-alanyl-D-alanine → Undecaprenyl-diphospho-N-acetylmuramoyl-L-alanyl-D-glutamyl-meso-2,6-diaminopimeloyl-D-alanyl-D-alanine + UMP  (cytosol)
   Genes: SEEE3072_RS33710
   MetaNetX MNXR4101

26. UDP-N-acetylglucosamine-N-acetylmuramyl-(pentapeptide)pyrophosphoryl-undecaprenol N-acetylglucosamine transferase, EC 2.4.1.227
   UDP-N-acetyl-alpha-D-glucosamine(2-) + Undecaprenyl-diphospho-N-acetylmuramoyl-L-alanyl-D-glutamyl-meso-2,6-diaminopimeloyl-D-alanyl-D-alanine → H+ + Undecaprenyl-diphospho-N-acetylmuramoyl-(N-acetylglucosamine)-L-ala-D-glu-meso-2,6-diaminopimeloyl-D-ala-D-ala + UDP  (cytosol)
   Genes: SEEE3072_RS33695
   MetaNetX MNXR55985

27. glutamine synthetase (uaagmda), EC 6.3.1.2
   ATP + Ammonium + Undecaprenyl-diphospho-N-acetylmuramoyl-(N-acetylglucosamine)-L-ala-D-glu-meso-2,6-diaminopimeloyl-D-ala-D-ala → ADP + H+ + phosphate + Undecaprenyl-diphospho-N-acetylmuramoyl-(N-acetylglucosamine)-L-alanyl-D-glutaminyl-meso-2,6-diaminopimeloyl-D-alanyl-D-alanine  (cytosol)
   Genes: SEEE3072_RS39710
   MetaNetX MNXR83021

28. Peptidoglycan subunit synthesis
   Peptidoglycan polymer (n-1 subunits) + H+ + Undecaprenyl-diphospho-N-acetylmuramoyl-(N-acetylglucosamine)-L-ala-D-glu-meso-2,6-diaminopimeloyl-D-ala-D-ala → Peptidoglycan polymer (n subunits) + CO2 + Undecaprenyl diphosphate  (cytosol)
   Genes: SEEE3072_RS27750 or SEEE3072_RS33370
   MetaNetX MNXR67415

29. undecaprenyl-diphosphatase, EC 3.6.1.27
   H2O + Undecaprenyl diphosphate → H+ + phosphate + Undecaprenyl phosphate  (cytosol)
   Genes: SEEE3072_RS44545
   MetaNetX MNXR55989

30. UDP-N-acetylglucosamine:undecaprenylphosphate N-acetylglucosamine -1-phosphate transferase, EC 2.7.8.33
   UDP-N-acetyl-alpha-D-glucosamine(2-) + Undecaprenyl phosphate → UMP + Undecaprenyl diphospho N-acetyl-glucosamine  (cytosol)
   Genes: SEEE3072_RS37320
   MetaNetX MNXR81467

31. phospho-N-acetylmuramoyl-pentapeptide-transferase (gamma-glutamate), EC 2.7.8.13
   UDP-N-acetylmuramoyl-L-alanyl-gamma-D-glutamyl-L-lysyl-D-alanyl-D-alanine + Undecaprenyl phosphate → Undecaprenyl-diphospho-N-acetylmuramoyl-L-alanyl-gamma-D-glutamyl-L-lysyl-D-alanyl-D-alanine + UMP  (cytosol)
   Genes: SEEE3072_RS33710
   MetaNetX MNXR55822

32. UDP-N-acetylglucosamine-N-acetylmuramyl-(pentapeptide)pyrophosphoryl-undecaprenol N-acetylglucosamine transferase, EC 2.4.1.227
   Undecaprenyl-diphospho-N-acetylmuramoyl-L-alanyl-gamma-D-glutamyl-L-lysyl-D-alanyl-D-alanine + UDP-N-acetyl-alpha-D-glucosamine(2-) → H+ + Undecaprenyl-diphospho-N-acetylmuramoyl-(N-acetylglucosamine)-L-alanyl-gamma-D-glutamyl-L-lysyl-D-alanyl-D-alanine + UDP  (cytosol)
   Genes: SEEE3072_RS33695
   MetaNetX MNXR55984

33. glutamine synthetase (uaaGgla), EC 6.3.1.2
   ATP + Ammonium + Undecaprenyl-diphospho-N-acetylmuramoyl-(N-acetylglucosamine)-L-alanyl-gamma-D-glutamyl-L-lysyl-D-alanyl-D-alanine → ADP + H+ + phosphate + Undecaprenyl-diphospho-N-acetylmuramoyl-(N-acetylglucosamine)-L-alanyl-D-isoglutaminyl-L-lysyl-D-alanyl-D-alanine  (cytosol)
   Genes: SEEE3072_RS39710
   MetaNetX MNXR83020

34. Undecaprenyl diphosphate synthase, EC 2.5.1.31
   Farnesyl diphosphate + 8 Isopentenyl diphosphate → 8 Diphosphate + Undecaprenyl diphosphate  (cytosol)
   Genes: SEEE3072_RS33210
   MetaNetX MNXR55990

35. URFGTT, EC 2.1.1.-
   2-Octaprenyl-6-methoxy-1,4-benzoquinone + S-Adenosyl-L-methionine → 2-Octaprenyl-3-methyl-6-methoxy-1,4-benzoquinone + S-Adenosyl-L-homocysteine + H+  (cytosol)
   Genes: 887070.3.2765_13.peg
   MetaNetX MNXR56039

Genes: SEEE3072_RS37320, SEEE3072_RS24920, SEEE3072_RS24925, 887070.3.30_5_4.peg, SEEE3072_RS39710, SEEE3072_RS28930, SEEE3072_RS44535, SEEE3072_RS35375, SEEE3072_RS33710, SEEE3072_RS27750, SEEE3072_RS33370, 887070.3.4295_3.peg, SEEE3072_RS37290, SEEE3072_RS37285, SEEE3072_RS36310, SEEE3072_RS33720, SEEE3072_RS33695, SEEE3072_RS33705, SEEE3072_RS33690, SEEE3072_RS27130, SEEE3072_RS44545, SEEE3072_RS33210, 887070.3.2765_13.peg